methanol oxidation to formaldehyde IV in Enterobacter hormaechei
Subsystem of Enterobacter-Hormaechei (paromita98/RECONSTRUCTION-OF-GENOME-SCALE-METABOLIC-MODEL), a genome-scale metabolic model of Enterobacter hormaechei. It holds 4 reactions and 1 gene.

- 2 H2O2 → 2 H2O + O2 in the cytosol. hydrogen-peroxide:hydrogen-peroxide oxidoreductase (EC 1.11.1.6, 1.11.1.21), encoded by NZ_CP035385_1_1932781_1930724.
- H2O2 + Methanol → 2 H2O + Formaldehyde in the cytosol. methanol:hydrogen-peroxide oxidoreductase (EC 1.11.1.6, 1.11.1.21), encoded by NZ_CP035385_1_1932781_1930724.
- O2 + Methanol → H2O2 + Formaldehyde in the cytosol. Methanol:oxygen oxidereductase (EC 1.1.3.13, 1.1.3.31), no gene assigned.
- 4 O2 + 2 3-Hydroxyanthranilate → 2 H+ + 2 H2O2 + 2 O2- + Cinnavalininate in the cytosol. Hydorogen-peroxide:hydrogen-peroxide oxidoreductase (EC 1.11.1.6, 1.11.1.21), encoded by NZ_CP035385_1_1932781_1930724.